One subsystem of Leptospira interrogans serovar Copenhageni str. Fiocruz L1-130 SEED model (ModelSEED/ProjectNotebooks), a genome-scale metabolic model of Leptospira interrogans serovar Copenhageni: 4 reactions and 4 genes.

- ATP + L-Aspartate + H+ <=> ADP + 4-Phospho-L-aspartate in the cytosol. ATP:L-aspartate 4-phosphotransferase (EC 2.7.2.4), encoded by peg.2825.
- NADPH + 4-Phospho-L-aspartate => NADP + Phosphate + L-Aspartate4-semialdehyde in the cytosol. L-Aspartate-4-semialdehyde:NADP+ oxidoreductase (phosphorylating) (EC 1.2.1.11), encoded by peg.3650.
- NAD + L-Homoserine <=> NADH + H+ + L-Aspartate4-semialdehyde in the cytosol. L-Homoserine:NAD+ oxidoreductase (EC 1.1.1.3), encoded by peg.555.
- H2O + O-Phospho-L-homoserine => Phosphate + H+ + L-Threonine in the cytosol. O-Phospho-L-homoserine phospho-lyase (adding water) (EC 4.2.3.1), encoded by peg.468.

Genes: peg.2825, peg.3650, peg.555, peg.468

Subsystem: Threonine and Homoserine Biosynthesis